# Folate biosynthesis - Brevibacterium sp. JSBI002
KEGG pathway brej00790
Organism: Brevibacterium sp. JSBI002 (Prokaryotes > Bacteria > Actinomycetota > Brevibacterium)
The steps and any description are KEGG's general ones. This genome's genes are matched to them by orthology.
Only part of this genome's gene assignments is listed here.
Class: Metabolism > Metabolism of cofactors and vitamins

Molybdenum cofactor biosynthesis, GTP => molybdenum cofactor (module M00880, partly present)
(1) GTP => (8S)-3',8-Cyclo-7,8-dihydroguanosine 5'-triphosphate. GTP + S-Adenosyl-L-methionine + Reduced acceptor <=> (8S)-3',8-Cyclo-7,8-dihydroguanosine 5'-triphosphate + 5'-Deoxyadenosine + L-Methionine + Acceptor (R09394, EC 4.1.99.22). Catalysed by GTP 3',8-cyclase: moaA (LJ362_07885).
(2) (8S)-3',8-Cyclo-7,8-dihydroguanosine 5'-triphosphate => Precursor Z. (8S)-3',8-Cyclo-7,8-dihydroguanosine 5'-triphosphate + H2O <=> Precursor Z + Diphosphate (R11372, EC 4.6.1.17). Catalysed by cyclic pyranopterin monophosphate synthase: moaC (LJ362_07900).
(3) Precursor Z => Molybdopterin. Precursor Z + 2 Thiocarboxy-[sulfur-carrier protein] <=> Molybdopterin + 2 Sulfur-carrier protein (R09395, EC 2.8.1.12). Catalysed by molybdopterin synthase catalytic subunit: LJ362_07905.
(4) Molybdopterin => Adenylated molybdopterin. Reaction R09726.
(5) Adenylated molybdopterin => Molybdoenzyme molybdenum cofactor. Reaction R09735.

Further reactions
- GTP => Formamidopyrimidine nucleoside triphosphate. GTP + H2O <=> Formamidopyrimidine nucleoside triphosphate (R00428, EC 3.5.4.16). Catalysed by GTP cyclohydrolase IA: folE (LJ362_04180).
- Formamidopyrimidine nucleoside triphosphate => 2,5-Diaminopyrimidine nucleoside triphosphate. Formamidopyrimidine nucleoside triphosphate + H2O <=> 2,5-Diaminopyrimidine nucleoside triphosphate + Formate (R05046, EC 3.5.4.16). Catalysed by GTP cyclohydrolase IA: folE.
- 2,5-Diaminopyrimidine nucleoside triphosphate <=> 2,5-Diamino-6-(5'-triphosphoryl-3',4'-trihydroxy-2'-oxopentyl)-amino-4-oxopyrimidine (R05048, EC 3.5.4.16). Catalysed by GTP cyclohydrolase IA: folE.
- 2,5-Diamino-6-(5'-triphosphoryl-3',4'-trihydroxy-2'-oxopentyl)-amino-4-oxopyrimidine => 7,8-Dihydroneopterin 3'-triphosphate. 7,8-Dihydroneopterin 3'-triphosphate + H2O <=> 2,5-Diamino-6-(5'-triphosphoryl-3',4'-trihydroxy-2'-oxopentyl)-amino-4-oxopyrimidine (R04639, EC 3.5.4.16). Catalysed by GTP cyclohydrolase IA: folE.
- 7,8-Dihydroneopterin 3'-triphosphate => 7,8-Dihydroneopterin. 7,8-Dihydroneopterin 3'-triphosphate + 3 H2O <=> 7,8-Dihydroneopterin + 3 Orthophosphate (R04620, EC 3.1.3.1). Catalysed by alkaline phosphatase: phoA (LJ362_16240).
- 6-(Hydroxymethyl)-7,8-dihydropterin => Dihydropteroate. 6-(Hydroxymethyl)-7,8-dihydropterin + 4-Aminobenzoate <=> Dihydropteroate + H2O (R03066, EC 2.5.1.15). Catalysed by dihydropteroate synthase: folP (LJ362_04185).
- 6-Hydroxymethyl-7,8-dihydropterin diphosphate => Dihydropteroate. 6-Hydroxymethyl-7,8-dihydropterin diphosphate + 4-Aminobenzoate <=> Diphosphate + Dihydropteroate (R03067, EC 2.5.1.15). Catalysed by dihydropteroate synthase: folP.
- GTP => 2,5-Diamino-6-(5-phospho-D-ribosylamino)pyrimidin-4(3H)-one. GTP + 4 H2O <=> Formate + 2,5-Diamino-6-(5-phospho-D-ribosylamino)pyrimidin-4(3H)-one + 2 Orthophosphate (R00425, EC 3.5.4.25). Catalysed by 3,4-dihydroxy 2-butanone 4-phosphate synthase / GTP cyclohydrolase II: ribA (LJ362_15030).
- 4a-Hydroxytetrahydrobiopterin => Dihydrobiopterin. 4a-Hydroxytetrahydrobiopterin <=> Dihydrobiopterin + H2O (R04734, EC 4.2.1.96). Catalysed by 4a-hydroxytetrahydrobiopterin dehydratase: LJ362_14480.
- Chorismate => 4-Amino-4-deoxychorismate. Chorismate + L-Glutamine <=> 4-Amino-4-deoxychorismate + L-Glutamate (R01716, EC 2.6.1.85). Catalysed by para-aminobenzoate synthetase: pabB (LJ362_10645).
